Transport, periplasmatic in Delftia acidovorans CCUG 274B (part 2 of 2)
Subsystem of AGORA2 Delftia acidovorans CCUG 274B, a genome-scale metabolic model of Delftia acidovorans CCUG 274B, version 2.01. It holds 343 reactions.

170. Glycyl-L-proline transport via ABC system, periplasmatic (GLYPROabcpp)
   ATP [cytosol] + Glycylproline [periplasm] + Water [cytosol] => ADP [cytosol] + Glycylproline [cytosol] + proton [cytosol] + hydrogenphosphate [cytosol]

171. Glycyl-L-tyrosine diffusion extracellular to periplasm (GLYTYRtex)
   Glycyl-L-tyrosine [extracellular space] <=> Glycyl-L-tyrosine [periplasm]

172. Glycyl-L-tyrosine transport via ABC system, periplasmatic (GLYTYRabcpp)
   ATP [cytosol] + Glycyl-L-tyrosine [periplasm] + Water [cytosol] => ADP [cytosol] + Glycyl-L-tyrosine [cytosol] + proton [cytosol] + hydrogenphosphate [cytosol]

173. Glycine diffusion extracellular to periplasm (GLYtex)
   Glycine [extracellular space] <=> Glycine [periplasm]

174. Glycine Reversible Transport via Proton Symport, periplasmatic (GLYt2rpp)
   Glycine [periplasm] + proton [periplasm] <=> Glycine [cytosol] + proton [cytosol]

175. Water diffusion extracellular to periplasm (H2Otex)
   Water [extracellular space] <=> Water [periplasm]

176. H2O Transport via Diffusion, periplasmatic (H2Otpp)
   Water [periplasm] <=> Water [cytosol]

177. hexanesulfonate diffusion extracellular to periplasm (HEXStex)
   hexanesulfonate [extracellular space] <=> hexanesulfonate [periplasm]

178. hexanesulfonate transport via ABC system, periplasmatic (HEXSabcpp)
   ATP [cytosol] + Water [cytosol] + hexanesulfonate [periplasm] => ADP [cytosol] + proton [cytosol] + hexanesulfonate [cytosol] + hydrogenphosphate [cytosol]

179. Mercury (Hg+2) ABC transporter, periplasmatic (HG2abcpp)
   ATP [cytosol] + Water [cytosol] + Hg2+ [cytosol] => ADP [cytosol] + proton [cytosol] + Hg2+ [periplasm] + hydrogenphosphate [cytosol]

180. Hg2+ diffusion extracellular to periplasm (HG2tex)
   Hg2+ [extracellular space] <=> Hg2+ [periplasm]

181. L-histidine diffusion extracellular to periplasm (HIS_Ltex)
   L-histidine [extracellular space] <=> L-histidine [periplasm]

182. Transport of L-Histidine by Y+ Transporter, periplasmatic (HISCAT1pp)
   L-histidine [cytosol] <=> L-histidine [periplasm]

183. L-histidine transport via ABC system, periplasmatic (HISabcpp), EC 3.6.3.21
   ATP [cytosol] + Water [cytosol] + L-histidine [periplasm] => ADP [cytosol] + proton [cytosol] + L-histidine [cytosol] + hydrogenphosphate [cytosol]

184. L histidine transport in via proton symport, periplasmatic (HISt2pp)
   proton [periplasm] + L-histidine [periplasm] => proton [cytosol] + L-histidine [cytosol]

185. Hypoxanthine diffusion extracellular to periplasm (HXANtex)
   Hypoxanthine [extracellular space] <=> Hypoxanthine [periplasm]

186. Hypoxanthine Transport, periplasmatic (HYXNtpp)
   Hypoxanthine [periplasm] <=> Hypoxanthine [cytosol]

187. proton diffusion extracellular to periplasm (Htex)
   proton [extracellular space] <=> proton [periplasm]

188. L-isoleucine diffusion extracellular to periplasm (ILE_Ltex)
   L-isoleucine [extracellular space] <=> L-isoleucine [periplasm]

189. L-isoleucine transport via ABC system, periplasmatic (ILEabcpp)
   ATP [cytosol] + Water [cytosol] + L-isoleucine [periplasm] => ADP [cytosol] + proton [cytosol] + L-isoleucine [cytosol] + hydrogenphosphate [cytosol]

190. L-isoleucine reversible transport via proton symport, periplasmatic (ILEt2rpp)
   proton [periplasm] + L-isoleucine [periplasm] <=> proton [cytosol] + L-isoleucine [cytosol]

191. Transport of L-Isoleucine  via Sodium Symport, periplasmatic (ILEt4pp)
   L-isoleucine [periplasm] + Sodium [periplasm] => L-isoleucine [cytosol] + Sodium [cytosol]

192. Indole diffusion extracellular to periplasm (INDOLEtex)
   Indole [extracellular space] <=> Indole [periplasm]

193. Indole transport via proton symport, reversible, periplasmatic (INDOLEt2rpp)
   proton [periplasm] + Indole [periplasm] <=> proton [cytosol] + Indole [cytosol]

194. Isethionic acid diffusion extracellular to periplasm (ISETACtex)
   Isethionic acid [extracellular space] <=> Isethionic acid [periplasm]

195. isethionate transport via ABC system, periplasmatic (ISETACabcpp)
   ATP [cytosol] + Water [cytosol] + Isethionic acid [periplasm] => ADP [cytosol] + proton [cytosol] + Isethionic acid [cytosol] + hydrogenphosphate [cytosol]

196. Isobutyrate, 2-Methylpropanoate diffusion extracellular to periplasm (ISOBUTtex)
   Isobutyrate, 2-Methylpropanoate [extracellular space] <=> Isobutyrate, 2-Methylpropanoate [periplasm]

197. Isobutyrate transport via proton symport, periplasmatic (ISOBUTt2rpp)
   proton [periplasm] + Isobutyrate, 2-Methylpropanoate [periplasm] <=> proton [cytosol] + Isobutyrate, 2-Methylpropanoate [cytosol]

198. Isovalerate, 3-Methylbutanoate diffusion extracellular to periplasm (ISOVALtex)
   Isovalerate, 3-Methylbutanoate [extracellular space] <=> Isovalerate, 3-Methylbutanoate [periplasm]

199. Isovalerate transport via proton symport, periplasmatic (ISOVALt2rpp)
   proton [periplasm] + Isovalerate, 3-Methylbutanoate [periplasm] <=> proton [cytosol] + Isovalerate, 3-Methylbutanoate [cytosol]

200. D-lactate diffusion extracellular to periplasm (LAC_Dtex)
   D-lactate [extracellular space] <=> D-lactate [periplasm]

201. D-Lactate Transport via Proton Symport, periplasmatic (D_LACt2pp)
   proton [periplasm] + D-lactate [periplasm] <=> proton [cytosol] + D-lactate [cytosol]

202. L-lactate diffusion extracellular to periplasm (LAC_Ltex)
   L-lactate [extracellular space] <=> L-lactate [periplasm]

203. L-Lactate Reversible Transport via Proton Symport, periplasmatic (L_LACt2rpp)
   proton [periplasm] + L-lactate [periplasm] <=> proton [cytosol] + L-lactate [cytosol]

204. L-cysteate(1-) diffusion extracellular to periplasm (LCYSTtex)
   L-cysteate(1-) [extracellular space] <=> L-cysteate(1-) [periplasm]

205. L-cysteate transport via ABC system, periplasmatic (LCYSTabcpp)
   L-cysteate(1-) [periplasm] + ATP [cytosol] + Water [cytosol] => L-cysteate(1-) [cytosol] + ADP [cytosol] + proton [cytosol] + hydrogenphosphate [cytosol]

206. L-leucine diffusion extracellular to periplasm (LEU_Ltex)
   L-leucine [extracellular space] <=> L-leucine [periplasm]

207. L-leucine transport via ABC system, periplasmatic (LEUabcpp)
   ATP [cytosol] + Water [cytosol] + L-leucine [periplasm] => ADP [cytosol] + proton [cytosol] + L-leucine [cytosol] + hydrogenphosphate [cytosol]

208. L-leucine reversible transport via proton symport, periplasmatic (LEUt2rpp)
   proton [periplasm] + L-leucine [periplasm] <=> proton [cytosol] + L-leucine [cytosol]

209. Transport of L-Leucine via Sodium Symport, periplasmatic (LEUt4pp)
   L-leucine [periplasm] + Sodium [periplasm] => L-leucine [cytosol] + Sodium [cytosol]

210. L-lysine diffusion extracellular to periplasm (LYS_Ltex)
   L-lysine [extracellular space] <=> L-lysine [periplasm]

211. L-lysine transport out via proton antiport (cytoplasm to extracellular), periplasmatic (LYSt3pp)
   proton [periplasm] + L-lysine [cytosol] => proton [cytosol] + L-lysine [periplasm]

212. Glycodeoxycholic Acid diffusion extracellular to periplasm (M01989tex)
   Glycodeoxycholic Acid [extracellular space] <=> Glycodeoxycholic Acid [periplasm]

213. Maltose diffusion extracellular to periplasm (MALTtex)
   Maltose [extracellular space] <=> Maltose [periplasm]

214. maltose transport via ABC system, periplasmatic (MALTabcpp), EC 3.6.3.19
   ATP [cytosol] + Water [cytosol] + Maltose [periplasm] => ADP [cytosol] + proton [cytosol] + Maltose [cytosol] + hydrogenphosphate [cytosol]

215. maltose transport via PEP:Pyr PTS, periplasmatic (MALTptspp)
   Maltose [periplasm] + Phosphoenolpyruvate [cytosol] => Maltose 6-phosphate [cytosol] + Pyruvate [cytosol]

216. (S)-malate(2-) diffusion extracellular to periplasm (MAL_Ltex)
   L-malate [extracellular space] <=> L-malate [periplasm]

217. na1[c]/malate symporter, periplasmatic (MALNAtpp)
   L-malate [periplasm] + Sodium [periplasm] <=> L-malate [cytosol] + Sodium [cytosol]

218. L-malate reversible transport via proton symport, periplasmatic (MALt2rpp)
   proton [periplasm] + L-malate [periplasm] <=> proton [cytosol] + L-malate [cytosol]

219. D-Mannose diffusion extracellular to periplasm (MANtex)
   D-Mannose [extracellular space] <=> D-Mannose [periplasm]

220. D-mannose transport via PEP:Pyr PTS, periplasmatic (MANptspp)
   D-Mannose [periplasm] + Phosphoenolpyruvate [cytosol] => D-Mannose 6-phosphate [cytosol] + Pyruvate [cytosol]

221. L-methionyl-L-alanine diffusion extracellular to periplasm (METALAtex)
   L-methionyl-L-alanine [extracellular space] <=> L-methionyl-L-alanine [periplasm]

222. L-methionyl-L-alanine transport via ABC system, periplasmatic (METALAabcpp)
   ATP [cytosol] + Water [cytosol] + L-methionyl-L-alanine [periplasm] => ADP [cytosol] + proton [cytosol] + L-methionyl-L-alanine [cytosol] + hydrogenphosphate [cytosol]

223. L-methionine-R-sulfoxide diffusion extracellular to periplasm (METSOX_R_Ltex)
   L-methionine-R-sulfoxide [extracellular space] <=> L-methionine-R-sulfoxide [periplasm]

224. L-methionine R-oxide transport via ABC system, periplasmatic (METSOX2abcpp)
   ATP [cytosol] + Water [cytosol] + L-methionine-R-sulfoxide [periplasm] => ADP [cytosol] + proton [cytosol] + L-methionine-R-sulfoxide [cytosol] + hydrogenphosphate [cytosol]

225. L-Methionine Sulfoxide diffusion extracellular to periplasm (METSOX_S_Ltex)
   L-Methionine Sulfoxide [extracellular space] <=> L-Methionine Sulfoxide [periplasm]

226. L-methionine S-oxide transport via ABC system, periplasmatic (METSOX1abcpp)
   ATP [cytosol] + Water [cytosol] + L-Methionine Sulfoxide [periplasm] => ADP [cytosol] + proton [cytosol] + L-Methionine Sulfoxide [cytosol] + hydrogenphosphate [cytosol]

227. D-Methionine diffusion extracellular to periplasm (MET_Dtex)
   D-Methionine [extracellular space] <=> D-Methionine [periplasm]

228. D-methionine transport via ABC system, periplasmatic (METDabcpp)
   ATP [cytosol] + Water [cytosol] + D-Methionine [periplasm] => ADP [cytosol] + proton [cytosol] + D-Methionine [cytosol] + hydrogenphosphate [cytosol]

229. L-methionine diffusion extracellular to periplasm (MET_Ltex)
   L-methionine [extracellular space] <=> L-methionine [periplasm]

230. L-methionine transport via ABC system, periplasmatic (METabcpp)
   ATP [cytosol] + Water [cytosol] + L-methionine [periplasm] => ADP [cytosol] + proton [cytosol] + L-methionine [cytosol] + hydrogenphosphate [cytosol]

231. magnesium diffusion extracellular to periplasm (MG2tex)
   magnesium [extracellular space] <=> magnesium [periplasm]

232. magnesium transport via ABC system, periplasmatic (MG2abcpp)
   ATP [cytosol] + Water [cytosol] + magnesium [periplasm] => ADP [cytosol] + proton [cytosol] + magnesium [cytosol] + hydrogenphosphate [cytosol]

233. magnesium transport in/out via permease (no H+), periplasmatic (MGt5pp)
   magnesium [cytosol] <=> magnesium [periplasm]

234. Menaquinone Secretion/ Uptake (Menaquinone 8), periplasmatic (MK8tpp)
   Menaquinone 8 [cytosol] <=> Menaquinone 8 [periplasm]

235. Menaquinone 8 diffusion extracellular to periplasm (MQN8tex)
   Menaquinone 8 [extracellular space] <=> Menaquinone 8 [periplasm]

236. Mn2+ diffusion extracellular to periplasm (MN2tex)
   Mn2+ [extracellular space] <=> Mn2+ [periplasm]

237. manganese transport in via proton symport, periplasmatic (MNt2pp)
   proton [periplasm] + Mn2+ [periplasm] => proton [cytosol] + Mn2+ [cytosol]

238. D-Mannitol diffusion extracellular to periplasm (MNLtex)
   D-Mannitol [extracellular space] <=> D-Mannitol [periplasm]

239. mannitol transport via PEP:Pyr PTS, periplasmatic (MNLptspp)
   D-Mannitol [periplasm] + Phosphoenolpyruvate [cytosol] => D-Mannitol 1-phosphate [cytosol] + Pyruvate [cytosol]

240. 3-(n-Morpholino)Propanesulfonic Acid diffusion extracellular to periplasm (MOPStex)
   3-(n-Morpholino)Propanesulfonic Acid [extracellular space] <=> 3-(n-Morpholino)Propanesulfonic Acid [periplasm]

241. MOPS transport via ABC system, periplasmatic (MOPSabcpp)
   ATP [cytosol] + Water [cytosol] + 3-(n-Morpholino)Propanesulfonic Acid [periplasm] => ADP [cytosol] + proton [cytosol] + 3-(n-Morpholino)Propanesulfonic Acid [cytosol] + hydrogenphosphate [cytosol]

242. methanesulfonate diffusion extracellular to periplasm (MSO3tex)
   methanesulfonate [extracellular space] <=> methanesulfonate [periplasm]

243. methanesulfonate transport via ABC system (periplasm), periplasmatic (MSO3abcpp)
   ATP [cytosol] + Water [cytosol] + methanesulfonate [periplasm] => ADP [cytosol] + proton [cytosol] + methanesulfonate [cytosol] + hydrogenphosphate [cytosol]

244. Sodium diffusion extracellular to periplasm (NA1tex)
   Sodium [extracellular space] <=> Sodium [periplasm]

245. Nicotinate diffusion extracellular to periplasm (NACtex)
   Nicotinate [extracellular space] <=> Nicotinate [periplasm]

246. Uptake of Nicotinic Acid , periplasmatic (NACUPpp)
   Nicotinate [periplasm] => Nicotinate [cytosol]

247. sodium transport out via proton antiport, periplasmatic (NAt3pp)
   proton [periplasm] + Sodium [cytosol] => proton [cytosol] + Sodium [periplasm]

248. Nitrosochloramphenicol diffusion extracellular to periplasm (NCHLPHNCLtex)
   Nitrosochloramphenicol [extracellular space] <=> Nitrosochloramphenicol [periplasm]

249. Nitrosochloramphenicol transport, reversible, hypothetical reaction, periplasmatic (tNCAPpp)
   Nitrosochloramphenicol [periplasm] <=> Nitrosochloramphenicol [cytosol]

250. Transport of Ammonium ion, periplasmatic (NH4tbpp)
   Ammonium [periplasm] <=> Ammonium [cytosol]

251. Ammonium diffusion extracellular to periplasm (NH4tex)
   Ammonium [extracellular space] <=> Ammonium [periplasm]

252. Nitrite diffusion extracellular to periplasm (NO2tex)
   Nitrite [extracellular space] <=> Nitrite [periplasm]

253. Nitrate diffusion extracellular to periplasm (NO3tex)
   Nitrate [extracellular space] <=> Nitrate [periplasm]

254. nitrate transport via ABC system, periplasmatic (NO3abcpp), EC 3.6.3.26
   ATP [cytosol] + Water [cytosol] + Nitrate [periplasm] => ADP [cytosol] + proton [cytosol] + Nitrate [cytosol] + hydrogenphosphate [cytosol]

255. nitrate transport in via proton symport, periplasmatic (NO3t2pp)
   proton [periplasm] + Nitrate [periplasm] => proton [cytosol] + Nitrate [cytosol]

256. nitrate transport in via nitrite antiport, periplasmatic (NO3t7pp)
   Nitrite [cytosol] + Nitrate [periplasm] => Nitrite [periplasm] + Nitrate [cytosol]

257. Nitrazepam, Benzalin, Neozepam diffusion extracellular to periplasm (NZPtex)
   Nitrazepam, Benzalin, Neozepam [extracellular space] <=> Nitrazepam, Benzalin, Neozepam [periplasm]

258. Nitrazepam transport, reversible, hypothetical reaction, periplasmatic (tNZPpp)
   Nitrazepam, Benzalin, Neozepam [periplasm] <=> Nitrazepam, Benzalin, Neozepam [cytosol]

259. O2 transport in via diffusion, periplasmatic (O2t5ipp)
   O2 [periplasm] => O2 [cytosol]

260. O2 diffusion extracellular to periplasm (O2tex)
   O2 [extracellular space] <=> O2 [periplasm]

261. octadecanoate (n-C18:0) diffusion extracellular to periplasm (OCDCAtex)
   octadecanoate (n-C18:0) [extracellular space] <=> octadecanoate (n-C18:0) [periplasm]

262. Octadecanoate transport via proton symport, periplasmatic (OCDCAt2pp)
   proton [periplasm] + octadecanoate (n-C18:0) [periplasm] => proton [cytosol] + octadecanoate (n-C18:0) [cytosol]

263. Oxalate secretion by diffusion, periplasmatic (OXAtepp)
   oxalate(2-) [cytosol] => oxalate(2-) [periplasm]

264. oxalate(2-) diffusion extracellular to periplasm (OXAtex)
   oxalate(2-) [extracellular space] <=> oxalate(2-) [periplasm]

265. phenylacetate diffusion extracellular to periplasm (PACtex)
   phenylacetate [extracellular space] <=> phenylacetate [periplasm]

266. phenylacetate transport in via proton symporter, periplasmatic (PACt2rpp)
   proton [periplasm] + phenylacetate [periplasm] <=> proton [cytosol] + phenylacetate [cytosol]

267. Lead diffusion extracellular to periplasm (PBtex)
   Lead [extracellular space] <=> Lead [periplasm]

268. Lead (Pb+2) ABC transporter, periplasmatic (PBtpp)
   ATP [cytosol] + Water [cytosol] + Lead [cytosol] => ADP [cytosol] + proton [cytosol] + Lead [periplasm] + hydrogenphosphate [cytosol]

269. Protoheme diffusion extracellular to periplasm (PHEMEtex)
   Protoheme [extracellular space] <=> Protoheme [periplasm]

270. Heme transport via ABC system, periplasmatic (HEMEtipp)
   ATP [cytosol] + Water [cytosol] + Protoheme [periplasm] => ADP [cytosol] + proton [cytosol] + Protoheme [cytosol] + hydrogenphosphate [cytosol]

271. L-phenylalanine diffusion extracellular to periplasm (PHE_Ltex)
   L-phenylalanine [extracellular space] <=> L-phenylalanine [periplasm]

272. L-phenylalanine transport via proton symport, periplasmatic (PHEt2pp)
   proton [periplasm] + L-phenylalanine [periplasm] => proton [cytosol] + L-phenylalanine [cytosol]

273. Transport of L-Phenylalanine  via Diffusion, periplasmatic (PHEtecpp)
   L-phenylalanine [periplasm] <=> L-phenylalanine [cytosol]

274. keto-phenylpyruvate diffusion extracellular to periplasm (PHPYRtex)
   keto-phenylpyruvate [extracellular space] <=> keto-phenylpyruvate [periplasm]

275. Phenylpyruvate transport in via proton symport reversible, periplasmatic (PHPYRt2rpp)
   proton [periplasm] + keto-phenylpyruvate [periplasm] <=> proton [cytosol] + keto-phenylpyruvate [cytosol]

276. Pimelate diffusion extracellular to periplasm (PIMEtex)
   Pimelate [extracellular space] <=> Pimelate [periplasm]

277. pimelate transport via diffusion, reversible, periplasmatic (PIMEtrpp)
   Pimelate [periplasm] <=> Pimelate [cytosol]

278. phosphate transport via ABC system, periplasmatic (PIabcpp)
   ATP [cytosol] + Water [cytosol] + hydrogenphosphate [periplasm] => ADP [cytosol] + proton [cytosol] + 2 hydrogenphosphate [cytosol]

279. PIt6b irreversible, periplasmatic (PIt6bipp)
   proton [periplasm] + hydrogenphosphate [periplasm] => proton [cytosol] + hydrogenphosphate [cytosol]

280. PIt7ir, periplasmatic (PIt7irpp)
   3 Sodium [periplasm] + hydrogenphosphate [periplasm] => 3 Sodium [cytosol] + hydrogenphosphate [cytosol]

281. hydrogenphosphate diffusion extracellular to periplasm (PItex)
   hydrogenphosphate [extracellular space] <=> hydrogenphosphate [periplasm]

282. (R)-Pantothenate diffusion extracellular to periplasm (PNTO_Rtex)
   (R)-Pantothenate [extracellular space] <=> (R)-Pantothenate [periplasm]

283. Pantothenate sodium symporter, periplasmatic (PNTOt4pp)
   Sodium [periplasm] + (R)-Pantothenate [periplasm] => Sodium [cytosol] + (R)-Pantothenate [cytosol]

284. Propionate transport via proton symport reversible, periplasmatic (PPAt2rpp)
   proton [cytosol] + Propionate [cytosol] <=> proton [periplasm] + Propionate [periplasm]

285. propionate diffusion extracellular to periplasm (PPAtex)
   Propionate [extracellular space] <=> Propionate [periplasm]

286. Diphosphate export via proton symport, periplasmatic (PPIt2epp)
   proton [cytosol] + Diphosphate [cytosol] => proton [periplasm] + Diphosphate [periplasm]

287. Diphosphate diffusion extracellular to periplasm (PPItex)
   Diphosphate [extracellular space] <=> Diphosphate [periplasm]

288. L-proline diffusion extracellular to periplasm (PRO_Ltex)
   L-proline [extracellular space] <=> L-proline [periplasm]

289. Transport of Proline via Pat4, periplasmatic (PROPAT4tepp)
   L-proline [periplasm] <=> L-proline [cytosol]

290. L-proline transport via ABC system, periplasmatic (PROabcpp)
   ATP [cytosol] + Water [cytosol] + L-proline [periplasm] => ADP [cytosol] + proton [cytosol] + hydrogenphosphate [cytosol] + L-proline [cytosol]

291. L proline transport in via proton symport, periplasmatic (PROt2pp)
   proton [periplasm] + L-proline [periplasm] => proton [cytosol] + L-proline [cytosol]

292. Na+/Proline-L Symporter, periplasmatic (PROt4pp)
   Sodium [periplasm] + L-proline [periplasm] => Sodium [cytosol] + L-proline [cytosol]

293. pyruvate diffusion extracellular to periplasm (PYRtex)
   Pyruvate [extracellular space] <=> Pyruvate [periplasm]

294. R406 diffusion extracellular to periplasm (R406tex)
   R406 [extracellular space] <=> R406 [periplasm]

295. R788 (Fostamatinib) diffusion extracellular to periplasm (R788tex)
   R788 (Fostamatinib) [extracellular space] <=> R788 (Fostamatinib) [periplasm]

296. D-ribose diffusion extracellular to periplasm (RIB_Dtex)
   D-ribose [extracellular space] <=> D-ribose [periplasm]

297. D-ribose transport via ABC system, periplasmatic (RIBabcpp), EC 3.6.3.17
   ATP [cytosol] + Water [cytosol] + D-ribose [periplasm] => ADP [cytosol] + proton [cytosol] + hydrogenphosphate [cytosol] + D-ribose [cytosol]

298. D-ribose transport out via ABC system, periplasmatic (RIBABCtepp)
   ATP [cytosol] + Water [cytosol] + D-ribose [cytosol] => ADP [cytosol] + proton [cytosol] + hydrogenphosphate [cytosol] + D-ribose [periplasm]

299. Salicin diffusion extracellular to periplasm (SALCNtex)
   Salicin [extracellular space] <=> Salicin [periplasm]

300. salicin transport via PEP:Pyr PTS, periplasmatic (SALCptspp)
   Phosphoenolpyruvate [cytosol] + Salicin [periplasm] => Pyruvate [cytosol] + Salicin 6-phosphate [cytosol]

301. D-glucitol diffusion extracellular to periplasm (SBT_Dtex)
   D-glucitol [extracellular space] <=> D-glucitol [periplasm]

302. D sorbitol transport via PEPPyr PTS, periplasmatic (SBTptspp)
   Phosphoenolpyruvate [cytosol] + D-glucitol [periplasm] => Pyruvate [cytosol] + D-Sorbitol 6-phosphate [cytosol]

303. D-serine diffusion extracellular to periplasm (SER_Dtex)
   D-serine [extracellular space] <=> D-serine [periplasm]

304. d_Serine transport via proton symport, periplasmatic (DSERt2rpp)
   proton [periplasm] + D-serine [periplasm] <=> proton [cytosol] + D-serine [cytosol]

305. L-serine diffusion extracellular to periplasm (SER_Ltex)
   L-serine [extracellular space] <=> L-serine [periplasm]

306. L-serine reversible transport via proton symport, periplasmatic (SERt2rpp)
   proton [periplasm] + L-serine [periplasm] <=> proton [cytosol] + L-serine [cytosol]

307. sulfate diffusion extracellular to periplasm (SO4tex)
   sulfate [extracellular space] <=> sulfate [periplasm]

308. sulfate transport in via proton symport, periplasmatic (SO4t2pp)
   proton [periplasm] + sulfate [periplasm] <=> proton [cytosol] + sulfate [cytosol]

309. sulfate transport via ABC system, periplasmatic (SULabcpp), EC 3.6.3.25
   ATP [cytosol] + Water [cytosol] + sulfate [periplasm] => ADP [cytosol] + proton [cytosol] + hydrogenphosphate [cytosol] + sulfate [cytosol]

310. Succinate diffusion extracellular to periplasm (SUCCtex)
   Succinate [extracellular space] <=> Succinate [periplasm]

311. succinate transport via proton symport, periplasmatic (SUCCt2rpp)
   proton [periplasm] + Succinate [periplasm] <=> proton [cytosol] + Succinate [cytosol]

312. Sucrose diffusion extracellular to periplasm (SUCRtex)
   Sucrose [extracellular space] <=> Sucrose [periplasm]

313. sucrose transport via PEP:Pyr PTS, periplasmatic (SUCptspp)
   Phosphoenolpyruvate [cytosol] + Sucrose [periplasm] => Pyruvate [cytosol] + Sucrose 6-phosphate [cytosol]

314. sulfoacetate diffusion extracellular to periplasm (SULFACtex)
   sulfoacetate [extracellular space] <=> sulfoacetate [periplasm]

315. sulfoacetate transport via ABC system, periplasmatic (SULFACabcpp)
   ATP [cytosol] + Water [cytosol] + sulfoacetate [periplasm] => ADP [cytosol] + proton [cytosol] + hydrogenphosphate [cytosol] + sulfoacetate [cytosol]

316. Taurine diffusion extracellular to periplasm (TAURtex)
   Taurine [extracellular space] <=> Taurine [periplasm]

317. taurine transport via ABC system, periplasmatic (TAURabcpp), EC 3.6.3.36
   ATP [cytosol] + Water [cytosol] + Taurine [periplasm] => ADP [cytosol] + proton [cytosol] + hydrogenphosphate [cytosol] + Taurine [cytosol]

318. Taurocholate diffusion extracellular to periplasm (TCHOLAtex)
   taurocholate [extracellular space] <=> taurocholate [periplasm]

319. taurochenodeoxycholate diffusion extracellular to periplasm (TDCHOLAtex)
   taurochenodeoxycholate [extracellular space] <=> taurochenodeoxycholate [periplasm]

320. Taurodeoxycholic acid diffusion extracellular to periplasm (TDECHOLAtex)
   Taurodeoxycholic acid [extracellular space] <=> Taurodeoxycholic acid [periplasm]

321. Thiamin diffusion extracellular to periplasm (THMtex)
   Thiamin [extracellular space] <=> Thiamin [periplasm]

322. thiamine transport via ABC system, periplasmatic (THMabcpp)
   ATP [cytosol] + Water [cytosol] + Thiamin [periplasm] => ADP [cytosol] + proton [cytosol] + hydrogenphosphate [cytosol] + Thiamin [cytosol]

323. Thiamine Transport in via Proton Antiport, periplasmatic (THMt3pp)
   proton [cytosol] + Thiamin [periplasm] <=> proton [periplasm] + Thiamin [cytosol]

324. Trehalose diffusion extracellular to periplasm (TREtex)
   Trehalose [extracellular space] <=> Trehalose [periplasm]

325. trehalose transport via PEP:Pyr PTS, periplasmatic (TREptspp), EC 2.7.1.69
   Phosphoenolpyruvate [cytosol] + Trehalose [periplasm] => Pyruvate [cytosol] + alpha,alpha-Trehalose 6-phosphate [cytosol]

326. L-tryptophan diffusion extracellular to periplasm (TRP_Ltex)
   L-tryptophan [extracellular space] <=> L-tryptophan [periplasm]

327. L-tryptophan reversible transport via proton symport, periplasmatic (TRPt2rpp)
   proton [periplasm] + L-tryptophan [periplasm] <=> proton [cytosol] + L-tryptophan [cytosol]

328. thiosulfate(2-) diffusion extracellular to periplasm (TSULtex)
   thiosulfate(2-) [extracellular space] <=> thiosulfate(2-) [periplasm]

329. thiosulfate transport via ABC system, periplasmatic (TSULabcpp), EC 3.6.3.25
   ATP [cytosol] + Water [cytosol] + thiosulfate(2-) [periplasm] => ADP [cytosol] + proton [cytosol] + hydrogenphosphate [cytosol] + thiosulfate(2-) [cytosol]

330. tetradecanoate (n-C14:0) diffusion extracellular to periplasm (TTDCAtex)
   tetradecanoate (n-C14:0) [extracellular space] <=> tetradecanoate (n-C14:0) [periplasm]

331. Tetradecanoate (Transport), periplasmatic (TTDCAtrpp)
   tetradecanoate (n-C14:0) [periplasm] <=> tetradecanoate (n-C14:0) [cytosol]

332. L-tyrosine diffusion extracellular to periplasm (TYR_Ltex)
   L-tyrosine [extracellular space] <=> L-tyrosine [periplasm]

333. L-tyrosine reversible transport via proton symport, periplasmatic (TYRt2rpp)
   proton [periplasm] + L-tyrosine [periplasm] <=> proton [cytosol] + L-tyrosine [cytosol]

334. uracil diffusion extracellular to periplasm (URAtex)
   uracil [extracellular space] <=> uracil [periplasm]

335. uracil transport in via proton symport, periplasmatic (URAt2pp)
   proton [periplasm] + uracil [periplasm] => proton [cytosol] + uracil [cytosol]

336. Urea diffusion extracellular to periplasm (UREAtex)
   Urea [extracellular space] <=> Urea [periplasm]

337. Urea Transport via Facilitate Diffusion, periplasmatic (UREAtpp)
   Urea [periplasm] <=> Urea [cytosol]

338. L-valine diffusion extracellular to periplasm (VAL_Ltex)
   L-valine [extracellular space] <=> L-valine [periplasm]

339. L-valine transport via ABC system, periplasmatic (VALabcpp)
   ATP [cytosol] + Water [cytosol] + L-valine [periplasm] => ADP [cytosol] + proton [cytosol] + hydrogenphosphate [cytosol] + L-valine [cytosol]

340. L-valine reversible transport via proton symport, periplasmatic (VALt2rpp)
   proton [periplasm] + L-valine [periplasm] <=> proton [cytosol] + L-valine [cytosol]

341. L-Valine Transport in via Sodium Symport, periplasmatic (VALt4pp)
   Sodium [periplasm] + L-valine [periplasm] => Sodium [cytosol] + L-valine [cytosol]

342. Xanthine diffusion extracellular to periplasm (XANtex)
   Xanthine [extracellular space] <=> Xanthine [periplasm]

343. xanthine transport in via proton symport, periplasmatic (XANt2rpp)
   proton [periplasm] + Xanthine [periplasm] <=> proton [cytosol] + Xanthine [cytosol]